bin15_IDBA_re-assembly_contigs.fa_assembly.RAST.mdl (vicru93/Community-scale-metabolic-modelling-in-AD): Pantothenate and CoA biosynthesis
Organism: an organism or community that the file does not name
4 reactions.
The model file names no subsystems; reactions are grouped by the subsystem or pathway that their identifiers have in BiGG, VMH, KEGG or MetaCyc, so a group may be only a fragment of its pathway.

1. pyruvate:pyruvate acetaldehydetransferase (decarboxylating) (rxn00003_c0), EC 2.2.1.6
   2 Pyruvate + H+ -> ALCTT + CO2  (cytosol)

2. 2,3-Dihydroxy-3-methylbutanoate:NADP+ oxidoreductase (isomerizing) (rxn02186_c0), EC 1.1.1.86
   NADPH + H+ + ALCTT -> NADP + 2,3-Dihydroxy-isovalerate  (cytosol)

3. 2,3-Dihydroxy-3-methylbutanoate hydro-lyase (rxn00898_c0), EC 4.2.1.9
   2,3-Dihydroxy-isovalerate -> 3-Methyl-2-oxobutanoate + H2O  (cytosol)

4. CoA:apo-[acyl-carrier-protein] pantetheinephosphotransferase (rxn06023_c0), EC 2.7.8.-, 2.7.8.7
   CoA + apo-ACP -> Adenosine 3-5-bisphosphate + ACP  (cytosol)